Glycine, serine and threonine metabolism in an organism or community that the file does not name
Subsystem of iMF721_SMBL3FBC2 (mdziurzynski/tac125-metabolic-model), a genome-scale metabolic model of an organism or community that the file does not name. It holds 28 reactions and 32 genes.
The model file names no subsystems; reactions are grouped by the subsystem or pathway that their identifiers have in BiGG, VMH, KEGG or MetaCyc, so a group may be only a fragment of its pathway.

1. L-Homoserine:NADP+ oxidoreductase (rxn01302), EC 1.1.1.3
   NADP + L-Homoserine <=> NADPH + H+ + L-Aspartate4-semialdehyde  (cytosol)
   Genes: PSHA_RS13395 or PSHA_RS11720

2. L-Homoserine:NAD+ oxidoreductase (rxn01301), EC 1.1.1.3
   NAD + L-Homoserine <=> NADH + H+ + L-Aspartate4-semialdehyde  (cytosol)
   Genes: PSHA_RS13395 or PSHA_RS11720

3. L-Aspartate-4-semialdehyde:NADP+ oxidoreductase (phosphorylating) (rxn01643), EC 1.2.1.11
   NADP + Phosphate + L-Aspartate4-semialdehyde <=> NADPH + 4-Phospho-L-aspartate  (cytosol)
   Genes: PSHA_RS10285 or PSHA_RS17375

4. D-Glycerate:NADP+ 2-oxidoreductase (rxn01011), EC 1.1.1.26
   NAD + Glycerate <=> NADH + H+ + Hydroxypyruvate  (cytosol)
   Genes: PSHA_RS12895

5. D-Glycerate:NADP+ 2-oxidoreductase (rxn01013), EC 1.1.1.79
   NADP + Glycerate <=> NADPH + H+ + Hydroxypyruvate  (cytosol)
   Genes: PSHA_RS12895

6. 3-Phosphoserine:2-oxoglutarate aminotransferase (rxn02914), EC 2.6.1.52
   2-Oxoglutarate + phosphoserine <=> L-Glutamate + 3-Phosphonooxypyruvate  (cytosol)
   Genes: PSHA_RS07000

7. 3-Phospho-D-glycerate:NAD+ 2-oxidoreductase (rxn01101), EC 1.1.1.95
   NAD + 3-Phosphoglycerate <=> NADH + H+ + 3-Phosphonooxypyruvate  (cytosol)
   Genes: PSHA_RS03255 or PSHA_RS10625

8. ATP:L-homoserine O-phosphotransferase (rxn01300), EC 2.7.1.39
   ATP + L-Homoserine => ADP + O-Phospho-L-homoserine  (cytosol)
   Genes: PSHA_RS11715

9. O-Phospho-L-homoserine phospho-lyase (adding water) (rxn01069), EC 4.2.99.2
   H2O + O-Phospho-L-homoserine => Phosphate + H+ + L-Threonine  (cytosol)
   Genes: PSHA_RS11710

10. L-Threonine acetaldehyde-lyase (rxn00541), EC 4.1.2.5
   L-Threonine <=> Glycine + Acetaldehyde  (cytosol)
   Genes: PSHA_RS16270

11. 5,10-Methylenetetrahydrofolate:glycine hydroxymethyltransferase (rxn00692), EC 2.1.2.1
   H2O + Glycine + 5-10-Methylenetetrahydrofolate <=> L-Serine + Tetrahydrofolate  (cytosol)
   Genes: PSHA_RS11705

12. L-serine ammonia-lyase (rxn00165), EC 4.3.1.15
   L-Serine <=> NH3 + Pyruvate  (cytosol)
   Genes: PSHA_RS05770

13. L-Serine hydro-lyase (adding indoleglycerol-phosphate) (rxn01964), EC 4.2.1.20
   L-Serine + Indoleglycerol phosphate <=> H2O + L-Tryptophan + Glyceraldehyde3-phosphate  (cytosol)
   Genes: PSHA_RS06355 and PSHA_RS06350

14. CDPdiacylglycerol:L-serine 3-O-phosphatidyltransferase (rxn06044), EC 2.7.8.8
   CDP-diacylglycerol + L-Serine <=> CMP + ps_BS + H+  (cytosol)
   Genes: PSHA_RS08430

15. S-aminomethyldihydrolipoylprotein:(6S)-tetrahydrofolate (rxn06600), EC 2.1.2.10
   Tetrahydrofolate + S-Aminomethyldihydrolipoylprotein <=> NH3 + 5-10-Methylenetetrahydrofolate + Dihydrolipolprotein  (cytosol)
   Genes: PSHA_RS12180 and PSHA_RS12185

16. dihydrolipoylprotein:NAD+ oxidoreductase (rxn06493), EC 1.8.1.4
   NAD + Dihydrolipolprotein <=> NADH + H+ + Lipoylprotein  (cytosol)
   Genes: PSHA_RS03700 or (PSHA_RS12175 and PSHA_RS12180)

17. glycine:lipoylprotein oxidoreductase (decarboxylating and (rxn06377), EC 1.4.4.2
   Glycine + H+ + Lipoylprotein => CO2 + S-Aminomethyldihydrolipoylprotein  (cytosol)
   Genes: PSHA_RS12175

18. Succinyl-CoA:glycine C-succinyl-transferase(decarboxylating) (rxn00274), EC 2.3.1.37
   Acetyl-CoA + Glycine <=> CoA + L-2-Amino-acetoacetate  (cytosol)
   Genes: PSHA_RS11425

19. L-Threonine:NAD+ oxidoreductase (rxn01068), EC 1.1.1.103
   NAD + L-Threonine <=> NADH + H+ + L-2-Amino-acetoacetate  (cytosol)
   Genes: PSHA_RS11420

20. Aminoacetic acid:oxygen oxidoreductase (deaminating) (rxn00269), EC 1.4.3.3
   H2O + O2 + Glycine => NH3 + H2O2 + Glyoxalate  (cytosol)
   Genes: PSHA_RS02330

21. L-threonine ammonia-lyase (rxn00737), EC 4.3.1.19
   L-Threonine => NH3 + 2-Oxobutyrate  (cytosol)
   Genes: PSHA_RS13605

22. ATP:L-aspartate 4-phosphotransferase (rxn00337), EC 2.7.2.4
   ATP + L-Aspartate + H+ => ADP + 4-Phospho-L-aspartate  (cytosol)
   Genes: PSHA_RS13395 or PSHA_RS06160 or PSHA_RS02605 or PSHA_RS11720

23. L-O-Phosphoserine phosphohydrolase (rxn00420), EC 3.1.3.3
   H2O + phosphoserine => Phosphate + L-Serine + H+  (cytosol)
   Genes: PSHA_RS03230

24. choline dehydrogenase (rxn10770), EC 1.1.1.1
   NAD + Choline <=> NADH + H+ + Betaine aldehyde  (cytosol)
   Genes: PSHA_RS16105 or PSHA_RS16860

25. p-Cumic alcohol:NADP+ oxidoreductase (rxn01868), EC 1.2.1.8
   H2O + NADP + Betaine aldehyde <=> NADPH + 2 H+ + BET  (cytosol)
   Genes: PSHA_RS16865

26. p-cumic alcohol:NAD+ oxidoreductase (rxn01867), EC 1.2.1.8
   H2O + NAD + Betaine aldehyde <=> NADH + 2 H+ + BET  (cytosol)
   Genes: PSHA_RS16865

27. ATP:(R)-glycerate 3-phosphotransferase (rxn01102), EC 2.7.1.31
   ATP + Glycerate <=> ADP + 3-Phosphoglycerate  (cytosol)
   Genes: GapFill

28. Aminoacetone:oxygen oxidoreductase(deaminating)(flavin-containing) (rxn01833), EC 1.4.3.21, 1.4.3.4
   H2O + O2 + Aminoacetone => NH3 + H2O2 + 2-Oxopropanal  (cytosol)
   Genes: PSHA_RS15705

Genes: PSHA_RS16270, PSHA_RS13395, PSHA_RS11720, PSHA_RS12895, PSHA_RS03255, PSHA_RS10625, PSHA_RS07000, PSHA_RS11715, PSHA_RS13605, PSHA_RS11705, PSHA_RS12175, PSHA_RS11710, PSHA_RS16865, PSHA_RS05770, PSHA_RS11425, PSHA_RS06160, PSHA_RS02605, PSHA_RS06355, PSHA_RS06350, PSHA_RS12180, PSHA_RS12185, PSHA_RS10285, PSHA_RS17375, PSHA_RS03700, PSHA_RS11420, PSHA_RS03230, PSHA_RS16105, PSHA_RS16860, PSHA_RS02330, PSHA_RS08430, GapFill, PSHA_RS15705